modelSCE_HSA (edkerk/pcSecYeastSpecies): Reactions with no subsystem (part 49 of 132)
Organism: Saccharomyces cerevisiae S288C
21267 reactions and 874 genes.

9696. YPR003C ERAD sec Dsk2p Rad23p Uba1p complex (YPR003C_ERAD7C_sec_Dsk2p_Rad23p_Uba1p_complex)
   YPR003C_misf_G6 → YPR003C_misfolding  (cytoplasm)

9697. YPR003C_degradation_misfolding_c
   YPR003C_misfolding → YPR003C_subunit  (cytoplasm)

9698. r_YPR003C_subunit_degradation
   980 H2O + 980 ATP + YPR003C_subunit → 980 H+ + 980 phosphate + 30 L-glutamate + 20 L-methionine + 38 L-alanine + 12 L-glutamine + 980 ADP + 31 L-aspartate + 47 L-glycine + 34 L-arginine + 53 L-asparagine + 85 L-serine + 11 L-cysteine + 11 L-histidine + 70 L-isoleucine + 30 L-proline + 49 L-threonine + 2 L-tryptophan + 27 L-tyrosine + 75 L-leucine + 33 L-lysine + 46 L-phenylalanine + 51 L-valine  (cytoplasm)

9699. YPR003C_COPII_TransM_ERGL1B_sec_Sec12p_Sar1p_Sec23p_Sec24p_Bet1p_Bos1p_complex Pre budding complex forming for soluble proteins (YPR003C_COPII_TransM_ERGL1B_sec_Sec12p_Sar1p_Sec23p_Sec24p_Bet1p_Bos1p_complex)
   H2O + GTP + YPR003C → H+ + phosphate + GDP + YPR003C_COP_coated  (endoplasmic reticulum)

9700. YPR003C Mature (YPR003C_Mature)
   YPR003C → YPR003C_mature  (Golgi)

9701. YPR006C folding into m (YPR006C_folding_m)
   YPR006C_peptide → YPR006C_folding  (mitochondrion)

9702. YPR006C Misfolding (YPR006C_misfold_m)
   YPR006C_folding → YPR006C_misfolding  (mitochondrion)

9703. YPR006C Misfolding (YPR006C_degradation_misfolding_m)
   YPR006C_misfolding → YPR006C_subunit  (mitochondrion)

9704. YPR011C folding into m (YPR011C_folding_m)
   YPR011C_peptide → YPR011C_folding  (mitochondrion)

9705. YPR011C Misfolding (YPR011C_misfold_m)
   YPR011C_folding → YPR011C_misfolding  (mitochondrion)

9706. YPR011C Misfolding (YPR011C_degradation_misfolding_m)
   YPR011C_misfolding → YPR011C_subunit  (mitochondrion)

9707. YPR020W folding into m (YPR020W_folding_m)
   YPR020W_peptide → YPR020W_folding  (mitochondrion)

9708. YPR020W Misfolding (YPR020W_misfold_m)
   YPR020W_folding → YPR020W_misfolding  (mitochondrion)

9709. YPR020W Misfolding (YPR020W_degradation_misfolding_m)
   YPR020W_misfolding → YPR020W_subunit  (mitochondrion)

9710. YPR021C folding into m (YPR021C_folding_m)
   YPR021C_peptide → YPR021C_folding  (mitochondrion)

9711. YPR021C Misfolding (YPR021C_misfold_m)
   YPR021C_folding → YPR021C_misfolding  (mitochondrion)

9712. YPR021C Misfolding (YPR021C_degradation_misfolding_m)
   YPR021C_misfolding → YPR021C_subunit  (mitochondrion)

9713. YPR026W_degradation_misfolding_c
   YPR026W_misfolding → YPR026W_subunit  (cytoplasm)

9714. r_YPR026W_subunit_degradation
   1547 H2O + 1547 ATP + YPR026W_subunit → 1547 H+ + 1547 phosphate + 57 L-glutamate + 21 L-methionine + 66 L-alanine + 37 L-glutamine + 1547 ADP + 84 L-aspartate + 66 L-glycine + 42 L-arginine + 108 L-asparagine + 102 L-serine + 5 L-cysteine + 27 L-histidine + 85 L-isoleucine + 57 L-proline + 64 L-threonine + 17 L-tryptophan + 64 L-tyrosine + 118 L-leucine + 60 L-lysine + 48 L-phenylalanine + 63 L-valine  (cytoplasm)

9715. YPR026W M8 GLNG Golgi N linked glycosylation I sec Och1p complex (YPR026W_GLNG_Golgi_N_linked_glycosylation_I_sec_Och1p_complex)
   28 GDP-alpha-D-mannose + YPR026W_M8 → 28 GDP + YPR026W_M8_GNG_G1  (Golgi)

9716. YPR026W M8 GLNG Golgi N linked glycosylation II sec MPOLI complex (YPR026W_GLNG_Golgi_N_linked_glycosylation_II_sec_MPOLI_complex)
   252 GDP-alpha-D-mannose + YPR026W_M8_GNG_G1 → 252 GDP + YPR026W_M8_GNG_G2  (Golgi)

9717. YPR026W M8 GLNG Golgi N linked glycosylation III sec MPoLII complex (YPR026W_GLNG_Golgi_N_linked_glycosylation_III_sec_MPoLII_complex)
   840 GDP-alpha-D-mannose + YPR026W_M8_GNG_G2 → 840 GDP + YPR026W_M8_GNG_G3  (Golgi)

9718. YPR026W M8 GLNG Golgi N linked glycosylation II sec Mnn1p Mnn2p Mnn5p complex (YPR026W_GLNG_Golgi_N_linked_glycosylation_II_sec_Mnn1p_Mnn2p_Mnn5p_complex)
   28 GDP-alpha-D-mannose + YPR026W_M8_GNG_G3 → 28 GDP + YPR026W_M8_GNG_G4  (Golgi)

9719. YPR026W_M8_GNG_G4 Mature (YPR026W_Mature)
   YPR026W_M8_GNG_G4 → YPR026W_M8_GNG_G4_mature  (Golgi)

9720. YPR036W ERAD misfold sec Kar2p complex (YPR036W_misfold_ERAD_sec_Kar2p_complex)
   12 H2O + 12 ATP + YPR036W → 12 H+ + 12 phosphate + 12 ADP + YPR036W_misf  (endoplasmic reticulum)

9721. YPR036W_ERAD2B
   YPR036W_misf → YPR036W_misf_G1  (endoplasmic reticulum)

9722. YPR036W_ER no real function3 (YPR036W_ERAD3B)
   YPR036W_misf_G1 → YPR036W_misf_G2  (endoplasmic reticulum)

9723. YPR036W_ER no real function4 (YPR036W_ERAD4B)
   YPR036W_misf_G2 → YPR036W_misf_G3  (endoplasmic reticulum)

9724. YPR036W_GPImisfoldII (YPR036W_ERAD5B)
   YPR036W_misf_G3 → YPR036W_misf_G4  (endoplasmic reticulum)

9725. YPR036W_Survaliancecplx formation of misfoled protein_Yos9p_Hrd3p_Hrd1p_Usa1p_Der1p (YPR036W_ERADL_sec_Cue1p_Ubc6p_Ubc7p_Yos9p_Hrd1p_Hrd3p_Der1p_Usa1p_complex)
   YPR036W_misf_G4 → YPR036W_misf_G5  (endoplasmic reticulum)

9726. YPR036W_cycle_accumulation
   YPR036W_misf → YPR036W_misf2  (endoplasmic reticulum)

9727. YPR036W cycle accumulation sec acc kar2p complex (YPR036W_cycle_accumulation_sec_acc_Kar2p_complex)
   120 H2O + 120 ATP + YPR036W_misf2 → 120 H+ + 120 phosphate + 120 ADP + YPR036W_misfolding_acc  (endoplasmic reticulum)

9728. YPR036W ERAD sec Dsk2p Rad23p Uba1p complex (YPR036W_ERAD7C_sec_Dsk2p_Rad23p_Uba1p_complex)
   YPR036W_misf_G6 → YPR036W_misfolding  (cytoplasm)

9729. YPR036W_degradation_misfolding_c
   YPR036W_misfolding → YPR036W_subunit  (cytoplasm)

9730. r_YPR036W_subunit_degradation
   621 H2O + 621 ATP + YPR036W_subunit → 621 H+ + 621 phosphate + 32 L-glutamate + 6 L-methionine + 23 L-alanine + 25 L-glutamine + 621 ADP + 31 L-aspartate + 16 L-glycine + 15 L-arginine + 29 L-asparagine + 38 L-serine + 7 L-cysteine + 11 L-histidine + 40 L-isoleucine + 9 L-proline + 21 L-threonine + 5 L-tryptophan + 11 L-tyrosine + 70 L-leucine + 41 L-lysine + 17 L-phenylalanine + 32 L-valine  (cytoplasm)

9731. YPR036W_s_COPII_normal_ERGL1A_sec_Sec12p_Sar1p_Sec23p_Sec24p_Erv29p_Bet1p_Bos1p_complex Pre budding complex forming for soluble proteins (YPR036W_COPII_normal_ERGL1A_sec_Sec12p_Sar1p_Sec23p_Sec24p_Erv29p_Bet1p_Bos1p_complex)
   H2O + GTP + YPR036W → H+ + phosphate + GDP + YPR036W_COP_coated  (endoplasmic reticulum)

9732. YPR036W Mature (YPR036W_Mature)
   YPR036W → YPR036W_mature  (Golgi)

9733. YPR047W folding into m (YPR047W_folding_m)
   YPR047W_peptide → YPR047W_folding  (mitochondrion)

9734. YPR047W Misfolding (YPR047W_misfold_m)
   YPR047W_folding → YPR047W_misfolding  (mitochondrion)

9735. YPR047W Misfolding (YPR047W_degradation_misfolding_m)
   YPR047W_misfolding → YPR047W_subunit  (mitochondrion)

9736. YPR058W folding into m (YPR058W_folding_m)
   YPR058W_peptide → YPR058W_folding  (mitochondrion)

9737. YPR058W Misfolding (YPR058W_misfold_m)
   YPR058W_folding → YPR058W_misfolding  (mitochondrion)

9738. YPR058W Misfolding (YPR058W_degradation_misfolding_m)
   YPR058W_misfolding → YPR058W_subunit  (mitochondrion)

9739. YPR060C folding into n (YPR060C_folding_n)
   YPR060C_peptide → YPR060C_folding  (nucleus)

9740. YPR060C Misfolding (YPR060C_misfold_n)
   YPR060C_folding → YPR060C_misfolding  (nucleus)

9741. YPR060C Misfolding (YPR060C_degradation_misfolding_n)
   YPR060C_misfolding → YPR060C_subunit  (nucleus)

9742. YPR062W folding into n (YPR062W_folding_n)
   YPR062W_peptide → YPR062W_folding  (nucleus)

9743. YPR062W Misfolding (YPR062W_misfold_n)
   YPR062W_folding → YPR062W_misfolding  (nucleus)

9744. YPR062W Misfolding (YPR062W_degradation_misfolding_n)
   YPR062W_misfolding → YPR062W_subunit  (nucleus)

9745. YPR069C folding into n (YPR069C_folding_n)
   YPR069C_peptide → YPR069C_folding  (nucleus)

9746. YPR069C Misfolding (YPR069C_misfold_n)
   YPR069C_folding → YPR069C_misfolding  (nucleus)

9747. YPR069C Misfolding (YPR069C_degradation_misfolding_n)
   YPR069C_misfolding → YPR069C_subunit  (nucleus)

9748. YPR113W folding into m (YPR113W_folding_m)
   YPR113W_peptide → YPR113W_folding  (mitochondrion)

9749. YPR113W Misfolding (YPR113W_misfold_m)
   YPR113W_folding → YPR113W_misfolding  (mitochondrion)

9750. YPR113W Misfolding (YPR113W_degradation_misfolding_m)
   YPR113W_misfolding → YPR113W_subunit  (mitochondrion)

9751. YPR121W ERAD misfold sec Kar2p complex (YPR121W_misfold_ERAD_sec_Kar2p_complex)
   14 H2O + 14 ATP + YPR121W → 14 H+ + 14 phosphate + 14 ADP + YPR121W_misf  (endoplasmic reticulum)

9752. YPR121W_ERAD2B
   YPR121W_misf → YPR121W_misf_G1  (endoplasmic reticulum)

9753. YPR121W_ER no real function3 (YPR121W_ERAD3B)
   YPR121W_misf_G1 → YPR121W_misf_G2  (endoplasmic reticulum)

9754. YPR121W_ER no real function4 (YPR121W_ERAD4B)
   YPR121W_misf_G2 → YPR121W_misf_G3  (endoplasmic reticulum)

9755. YPR121W_GPImisfoldII (YPR121W_ERAD5B)
   YPR121W_misf_G3 → YPR121W_misf_G4  (endoplasmic reticulum)

9756. YPR121W_Survaliancecplx formation of misfoled protein_Yos9p_Hrd3p_Hrd1p_Usa1p_Der1p (YPR121W_ERADL_sec_Cue1p_Ubc6p_Ubc7p_Yos9p_Hrd1p_Hrd3p_Der1p_Usa1p_complex)
   YPR121W_misf_G4 → YPR121W_misf_G5  (endoplasmic reticulum)

9757. YPR121W_cycle_accumulation
   YPR121W_misf → YPR121W_misf2  (endoplasmic reticulum)

9758. YPR121W cycle accumulation sec acc kar2p complex (YPR121W_cycle_accumulation_sec_acc_Kar2p_complex)
   140 H2O + 140 ATP + YPR121W_misf2 → 140 H+ + 140 phosphate + 140 ADP + YPR121W_misfolding_acc  (endoplasmic reticulum)

9759. YPR121W ERAD sec Dsk2p Rad23p Uba1p complex (YPR121W_ERAD7C_sec_Dsk2p_Rad23p_Uba1p_complex)
   YPR121W_misf_G6 → YPR121W_misfolding  (cytoplasm)

9760. YPR121W_degradation_misfolding_c
   YPR121W_misfolding → YPR121W_subunit  (cytoplasm)

9761. r_YPR121W_subunit_degradation
   718 H2O + 718 ATP + YPR121W_subunit → 718 H+ + 718 phosphate + 36 L-glutamate + 12 L-methionine + 41 L-alanine + 16 L-glutamine + 718 ADP + 34 L-aspartate + 33 L-glycine + 20 L-arginine + 24 L-asparagine + 33 L-serine + 20 L-cysteine + 11 L-histidine + 41 L-isoleucine + 26 L-proline + 35 L-threonine + 4 L-tryptophan + 22 L-tyrosine + 49 L-leucine + 38 L-lysine + 16 L-phenylalanine + 43 L-valine  (cytoplasm)

9762. YPR121W_s_COPII_normal_ERGL1A_sec_Sec12p_Sar1p_Sec23p_Sec24p_Erv29p_Bet1p_Bos1p_complex Pre budding complex forming for soluble proteins (YPR121W_COPII_normal_ERGL1A_sec_Sec12p_Sar1p_Sec23p_Sec24p_Erv29p_Bet1p_Bos1p_complex)
   H2O + GTP + YPR121W → H+ + phosphate + GDP + YPR121W_COP_coated  (endoplasmic reticulum)

9763. YPR121W Mature (YPR121W_Mature)
   YPR121W → YPR121W_mature  (Golgi)

9764. YPR138C ERAD misfold sec Kar2p complex (YPR138C_misfold_ERAD_sec_Kar2p_complex)
   12 H2O + 12 ATP + YPR138C → 12 H+ + 12 phosphate + 12 ADP + YPR138C_misf  (endoplasmic reticulum)

9765. YPR138C_ERAD2B
   YPR138C_misf → YPR138C_misf_G1  (endoplasmic reticulum)

9766. YPR138C_ER no real function3 (YPR138C_ERAD3B)
   YPR138C_misf_G1 → YPR138C_misf_G2  (endoplasmic reticulum)

9767. YPR138C_ER no real function4 (YPR138C_ERAD4B)
   YPR138C_misf_G2 → YPR138C_misf_G3  (endoplasmic reticulum)

9768. YPR138C_GPImisfoldII (YPR138C_ERAD5B)
   YPR138C_misf_G3 → YPR138C_misf_G4  (endoplasmic reticulum)

9769. YPR138C_Survaliancecplx formation of misfoled protein_Yos9p_Hrd3p_Hrd1p_Usa1p_Der1p (YPR138C_ERADL_sec_Cue1p_Ubc6p_Ubc7p_Yos9p_Hrd1p_Hrd3p_Der1p_Usa1p_complex)
   YPR138C_misf_G4 → YPR138C_misf_G5  (endoplasmic reticulum)

9770. YPR138C_cycle_accumulation
   YPR138C_misf → YPR138C_misf2  (endoplasmic reticulum)

9771. YPR138C cycle accumulation sec acc kar2p complex (YPR138C_cycle_accumulation_sec_acc_Kar2p_complex)
   120 H2O + 120 ATP + YPR138C_misf2 → 120 H+ + 120 phosphate + 120 ADP + YPR138C_misfolding_acc  (endoplasmic reticulum)

9772. YPR138C ERAD sec Dsk2p Rad23p Uba1p complex (YPR138C_ERAD7C_sec_Dsk2p_Rad23p_Uba1p_complex)
   YPR138C_misf_G6 → YPR138C_misfolding  (cytoplasm)

9773. YPR138C_degradation_misfolding_c
   YPR138C_misfolding → YPR138C_subunit  (cytoplasm)

9774. r_YPR138C_subunit_degradation
   608 H2O + 608 ATP + YPR138C_subunit → 608 H+ + 608 phosphate + 16 L-glutamate + 13 L-methionine + 46 L-alanine + 10 L-glutamine + 608 ADP + 17 L-aspartate + 46 L-glycine + 12 L-arginine + 21 L-asparagine + 34 L-serine + 11 L-cysteine + 9 L-histidine + 33 L-isoleucine + 11 L-proline + 28 L-threonine + 16 L-tryptophan + 23 L-tyrosine + 47 L-leucine + 18 L-lysine + 25 L-phenylalanine + 33 L-valine  (cytoplasm)

9775. YPR138C_COPII_TransM_ERGL1B_sec_Sec12p_Sar1p_Sec23p_Sec24p_Bet1p_Bos1p_complex Pre budding complex forming for soluble proteins (YPR138C_COPII_TransM_ERGL1B_sec_Sec12p_Sar1p_Sec23p_Sec24p_Bet1p_Bos1p_complex)
   H2O + GTP + YPR138C → H+ + phosphate + GDP + YPR138C_COP_coated  (endoplasmic reticulum)

9776. YPR138C Mature (YPR138C_Mature)
   YPR138C → YPR138C_mature  (Golgi)

9777. YPR139C_degradation_misfolding_c
   YPR139C_misfolding → YPR139C_subunit  (cytoplasm)

9778. r_YPR139C_subunit_degradation
   362 H2O + 362 ATP + YPR139C_subunit → 362 H+ + 362 phosphate + 14 L-glutamate + 8 L-methionine + 10 L-alanine + 9 L-glutamine + 362 ADP + 9 L-aspartate + 17 L-glycine + 10 L-arginine + 17 L-asparagine + 18 L-serine + 5 L-cysteine + 2 L-histidine + 24 L-isoleucine + 11 L-proline + 18 L-threonine + L-tryptophan + 8 L-tyrosine + 35 L-leucine + 33 L-lysine + 12 L-phenylalanine + 19 L-valine  (cytoplasm)

9779. YPR139C M8 GLNG Golgi N linked glycosylation I sec Och1p complex (YPR139C_GLNG_Golgi_N_linked_glycosylation_I_sec_Och1p_complex)
   GDP-alpha-D-mannose + YPR139C_M8 → GDP + YPR139C_M8_GNG_G1  (Golgi)

9780. YPR139C M8 GLNG Golgi N linked glycosylation II sec MPOLI complex (YPR139C_GLNG_Golgi_N_linked_glycosylation_II_sec_MPOLI_complex)
   9 GDP-alpha-D-mannose + YPR139C_M8_GNG_G1 → 9 GDP + YPR139C_M8_GNG_G2  (Golgi)

9781. YPR139C M8 GLNG Golgi N linked glycosylation III sec MPoLII complex (YPR139C_GLNG_Golgi_N_linked_glycosylation_III_sec_MPoLII_complex)
   30 GDP-alpha-D-mannose + YPR139C_M8_GNG_G2 → 30 GDP + YPR139C_M8_GNG_G3  (Golgi)

9782. YPR139C M8 GLNG Golgi N linked glycosylation II sec Mnn1p Mnn2p Mnn5p complex (YPR139C_GLNG_Golgi_N_linked_glycosylation_II_sec_Mnn1p_Mnn2p_Mnn5p_complex)
   GDP-alpha-D-mannose + YPR139C_M8_GNG_G3 → GDP + YPR139C_M8_GNG_G4  (Golgi)

9783. YPR139C_M8_GNG_G4 Mature (YPR139C_Mature)
   YPR139C_M8_GNG_G4 → YPR139C_M8_GNG_G4_mature  (Golgi)

9784. YPR140W folding into m (YPR140W_folding_m)
   YPR140W_peptide → YPR140W_folding  (mitochondrion)

9785. YPR140W Misfolding (YPR140W_misfold_m)
   YPR140W_folding → YPR140W_misfolding  (mitochondrion)

9786. YPR140W Misfolding (YPR140W_degradation_misfolding_m)
   YPR140W_misfolding → YPR140W_subunit  (mitochondrion)

9787. YPR156C ERAD misfold sec Kar2p complex (YPR156C_misfold_ERAD_sec_Kar2p_complex)
   16 H2O + 16 ATP + YPR156C → 16 H+ + 16 phosphate + 16 ADP + YPR156C_misf  (endoplasmic reticulum)

9788. YPR156C_ERAD2B
   YPR156C_misf → YPR156C_misf_G1  (endoplasmic reticulum)

9789. YPR156C_ER no real function3 (YPR156C_ERAD3B)
   YPR156C_misf_G1 → YPR156C_misf_G2  (endoplasmic reticulum)

9790. YPR156C_ER no real function4 (YPR156C_ERAD4B)
   YPR156C_misf_G2 → YPR156C_misf_G3  (endoplasmic reticulum)

9791. YPR156C_GPImisfoldII (YPR156C_ERAD5B)
   YPR156C_misf_G3 → YPR156C_misf_G4  (endoplasmic reticulum)

9792. YPR156C_Survaliancecplx formation of misfoled protein_Yos9p_Hrd3p_Hrd1p_Usa1p_Der1p (YPR156C_ERADL_sec_Cue1p_Ubc6p_Ubc7p_Yos9p_Hrd1p_Hrd3p_Der1p_Usa1p_complex)
   YPR156C_misf_G4 → YPR156C_misf_G5  (endoplasmic reticulum)

9793. YPR156C_cycle_accumulation
   YPR156C_misf → YPR156C_misf2  (endoplasmic reticulum)

9794. YPR156C cycle accumulation sec acc kar2p complex (YPR156C_cycle_accumulation_sec_acc_Kar2p_complex)
   160 H2O + 160 ATP + YPR156C_misf2 → 160 H+ + 160 phosphate + 160 ADP + YPR156C_misfolding_acc  (endoplasmic reticulum)

9795. YPR156C ERAD sec Dsk2p Rad23p Uba1p complex (YPR156C_ERAD7C_sec_Dsk2p_Rad23p_Uba1p_complex)
   YPR156C_misf_G6 → YPR156C_misfolding  (cytoplasm)

9796. YPR156C_degradation_misfolding_c
   YPR156C_misfolding → YPR156C_subunit  (cytoplasm)

9797. r_YPR156C_subunit_degradation
   808 H2O + 808 ATP + YPR156C_subunit → 808 H+ + 808 phosphate + 29 L-glutamate + 19 L-methionine + 57 L-alanine + 15 L-glutamine + 808 ADP + 20 L-aspartate + 48 L-glycine + 21 L-arginine + 23 L-asparagine + 60 L-serine + 11 L-cysteine + 7 L-histidine + 44 L-isoleucine + 36 L-proline + 30 L-threonine + 13 L-tryptophan + 27 L-tyrosine + 60 L-leucine + 27 L-lysine + 33 L-phenylalanine + 43 L-valine  (cytoplasm)

9798. YPR156C_COPII_TransM_ERGL1B_sec_Sec12p_Sar1p_Sec23p_Sec24p_Bet1p_Bos1p_complex Pre budding complex forming for soluble proteins (YPR156C_COPII_TransM_ERGL1B_sec_Sec12p_Sar1p_Sec23p_Sec24p_Bet1p_Bos1p_complex)
   H2O + GTP + YPR156C → H+ + phosphate + GDP + YPR156C_COP_coated  (endoplasmic reticulum)

9799. YPR156C Mature (YPR156C_Mature)
   YPR156C → YPR156C_mature  (Golgi)

9800. YPR159W_degradation_misfolding_c
   YPR159W_misfolding → YPR159W_subunit  (cytoplasm)

9801. r_YPR159W_subunit_degradation
   908 H2O + 908 ATP + YPR159W_subunit → 908 H+ + 908 phosphate + 32 L-glutamate + 13 L-methionine + 42 L-alanine + 27 L-glutamine + 908 ADP + 57 L-aspartate + 54 L-glycine + 25 L-arginine + 43 L-asparagine + 76 L-serine + 6 L-cysteine + 14 L-histidine + 34 L-isoleucine + 45 L-proline + 46 L-threonine + 14 L-tryptophan + 41 L-tyrosine + 52 L-leucine + 20 L-lysine + 32 L-phenylalanine + 27 L-valine  (cytoplasm)

9802. YPR159W M8 GLNG Golgi N linked glycosylation I sec Och1p complex (YPR159W_GLNG_Golgi_N_linked_glycosylation_I_sec_Och1p_complex)
   5 GDP-alpha-D-mannose + YPR159W_M8 → 5 GDP + YPR159W_M8_GNG_G1  (Golgi)

9803. YPR159W M8 GLNG Golgi N linked glycosylation II sec MPOLI complex (YPR159W_GLNG_Golgi_N_linked_glycosylation_II_sec_MPOLI_complex)
   45 GDP-alpha-D-mannose + YPR159W_M8_GNG_G1 → 45 GDP + YPR159W_M8_GNG_G2  (Golgi)

9804. YPR159W M8 GLNG Golgi N linked glycosylation III sec MPoLII complex (YPR159W_GLNG_Golgi_N_linked_glycosylation_III_sec_MPoLII_complex)
   150 GDP-alpha-D-mannose + YPR159W_M8_GNG_G2 → 150 GDP + YPR159W_M8_GNG_G3  (Golgi)

9805. YPR159W M8 GLNG Golgi N linked glycosylation II sec Mnn1p Mnn2p Mnn5p complex (YPR159W_GLNG_Golgi_N_linked_glycosylation_II_sec_Mnn1p_Mnn2p_Mnn5p_complex)
   5 GDP-alpha-D-mannose + YPR159W_M8_GNG_G3 → 5 GDP + YPR159W_M8_GNG_G4  (Golgi)

9806. YPR159W_M8_GNG_G4 Mature (YPR159W_Mature)
   YPR159W_M8_GNG_G4 → YPR159W_M8_GNG_G4_mature  (Golgi)

9807. YPR183W ERAD misfold sec Kar2p complex (YPR183W_misfold_ERAD_sec_Kar2p_complex)
   7 H2O + 7 ATP + YPR183W → 7 H+ + 7 phosphate + 7 ADP + YPR183W_misf  (endoplasmic reticulum)

9808. YPR183W_ERAD2B
   YPR183W_misf → YPR183W_misf_G1  (endoplasmic reticulum)

9809. YPR183W_ER no real function3 (YPR183W_ERAD3B)
   YPR183W_misf_G1 → YPR183W_misf_G2  (endoplasmic reticulum)

9810. YPR183W_ER no real function4 (YPR183W_ERAD4B)
   YPR183W_misf_G2 → YPR183W_misf_G3  (endoplasmic reticulum)

9811. YPR183W_GPImisfoldII (YPR183W_ERAD5B)
   YPR183W_misf_G3 → YPR183W_misf_G4  (endoplasmic reticulum)

9812. YPR183W sec Cue1p Ubc6p Ubc7p Hrd1p Hrd3p Der1p complex (YPR183W_ERADM_sec_Cue1p_Ubc6p_Ubc7p_Hrd1p_Hrd3p_Der1p_complex)
   YPR183W_misf_G4 → YPR183W_misf_G5  (endoplasmic reticulum)

9813. YPR183W_ERADM2_sec_Cue1p_Ubc6p_Ubc7p_Doa10p_complex
   YPR183W_misf_G4 → YPR183W_misf_G5  (endoplasmic reticulum)

9814. YPR183W_cycle_accumulation
   YPR183W_misf → YPR183W_misf2  (endoplasmic reticulum)

9815. YPR183W cycle accumulation sec acc kar2p complex (YPR183W_cycle_accumulation_sec_acc_Kar2p_complex)
   70 H2O + 70 ATP + YPR183W_misf2 → 70 H+ + 70 phosphate + 70 ADP + YPR183W_misfolding_acc  (endoplasmic reticulum)

9816. YPR183W ERAD sec Dsk2p Rad23p Uba1p complex (YPR183W_ERAD7C_sec_Dsk2p_Rad23p_Uba1p_complex)
   YPR183W_misf_G6 → YPR183W_misfolding  (cytoplasm)

9817. YPR183W_degradation_misfolding_c
   YPR183W_misfolding → YPR183W_subunit  (cytoplasm)

9818. r_YPR183W_subunit_degradation
   347 H2O + 347 ATP + YPR183W_subunit → 347 H+ + 347 phosphate + 16 L-glutamate + 9 L-methionine + 17 L-alanine + 10 L-glutamine + 347 ADP + 12 L-aspartate + 17 L-glycine + 13 L-arginine + 9 L-asparagine + 16 L-serine + 3 L-cysteine + 6 L-histidine + 17 L-isoleucine + 15 L-proline + 12 L-threonine + 2 L-tryptophan + 13 L-tyrosine + 29 L-leucine + 16 L-lysine + 17 L-phenylalanine + 19 L-valine  (cytoplasm)

9819. YPR183W_COPII_TransM_ERGL1B_sec_Sec12p_Sar1p_Sec23p_Sec24p_Bet1p_Bos1p_complex Pre budding complex forming for soluble proteins (YPR183W_COPII_TransM_ERGL1B_sec_Sec12p_Sar1p_Sec23p_Sec24p_Bet1p_Bos1p_complex)
   H2O + GTP + YPR183W → H+ + phosphate + GDP + YPR183W_COP_coated  (endoplasmic reticulum)

9820. YPR183W Mature (YPR183W_Mature)
   YPR183W → YPR183W_mature  (Golgi)

9821. YPR191W folding into m (YPR191W_folding_m)
   YPR191W_peptide → YPR191W_folding  (mitochondrion)

9822. YPR191W Misfolding (YPR191W_misfold_m)
   YPR191W_folding → YPR191W_misfolding  (mitochondrion)

9823. YPR191W Misfolding (YPR191W_degradation_misfolding_m)
   YPR191W_misfolding → YPR191W_subunit  (mitochondrion)

9824. YPR192W ERAD misfold sec Kar2p complex (YPR192W_misfold_ERAD_sec_Kar2p_complex)
   8 H2O + 8 ATP + YPR192W → 8 H+ + 8 phosphate + 8 ADP + YPR192W_misf  (endoplasmic reticulum)

9825. YPR192W_ERAD2B
   YPR192W_misf → YPR192W_misf_G1  (endoplasmic reticulum)

9826. YPR192W_ER no real function3 (YPR192W_ERAD3B)
   YPR192W_misf_G1 → YPR192W_misf_G2  (endoplasmic reticulum)

9827. YPR192W_ER no real function4 (YPR192W_ERAD4B)
   YPR192W_misf_G2 → YPR192W_misf_G3  (endoplasmic reticulum)

9828. YPR192W_GPImisfoldII (YPR192W_ERAD5B)
   YPR192W_misf_G3 → YPR192W_misf_G4  (endoplasmic reticulum)

9829. YPR192W sec Cue1p Ubc6p Ubc7p Hrd1p Hrd3p Der1p complex (YPR192W_ERADM_sec_Cue1p_Ubc6p_Ubc7p_Hrd1p_Hrd3p_Der1p_complex)
   YPR192W_misf_G4 → YPR192W_misf_G5  (endoplasmic reticulum)

9830. YPR192W_ERADM2_sec_Cue1p_Ubc6p_Ubc7p_Doa10p_complex
   YPR192W_misf_G4 → YPR192W_misf_G5  (endoplasmic reticulum)

9831. YPR192W_cycle_accumulation
   YPR192W_misf → YPR192W_misf2  (endoplasmic reticulum)

9832. YPR192W cycle accumulation sec acc kar2p complex (YPR192W_cycle_accumulation_sec_acc_Kar2p_complex)
   80 H2O + 80 ATP + YPR192W_misf2 → 80 H+ + 80 phosphate + 80 ADP + YPR192W_misfolding_acc  (endoplasmic reticulum)

9833. YPR192W ERAD sec Dsk2p Rad23p Uba1p complex (YPR192W_ERAD7C_sec_Dsk2p_Rad23p_Uba1p_complex)
   YPR192W_misf_G6 → YPR192W_misfolding  (cytoplasm)

9834. YPR192W_degradation_misfolding_c
   YPR192W_misfolding → YPR192W_subunit  (cytoplasm)

9835. r_YPR192W_subunit_degradation
   396 H2O + 396 ATP + YPR192W_subunit → 396 H+ + 396 phosphate + 11 L-glutamate + 12 L-methionine + 40 L-alanine + 7 L-glutamine + 396 ADP + 11 L-aspartate + 25 L-glycine + 11 L-arginine + 8 L-asparagine + 24 L-serine + 8 L-cysteine + 9 L-histidine + 17 L-isoleucine + 12 L-proline + 22 L-threonine + 7 L-tryptophan + 8 L-tyrosine + 27 L-leucine + 9 L-lysine + 15 L-phenylalanine + 23 L-valine  (cytoplasm)

9836. YPR192W_COPII_TransM_ERGL1B_sec_Sec12p_Sar1p_Sec23p_Sec24p_Bet1p_Bos1p_complex Pre budding complex forming for soluble proteins (YPR192W_COPII_TransM_ERGL1B_sec_Sec12p_Sar1p_Sec23p_Sec24p_Bet1p_Bos1p_complex)
   H2O + GTP + YPR192W → H+ + phosphate + GDP + YPR192W_COP_coated  (endoplasmic reticulum)

9837. YPR192W Mature (YPR192W_Mature)
   YPR192W → YPR192W_mature  (Golgi)

9838. r_Q0045_subunit_degradation
   694 H2O + 694 ATP + Q0045_subunit → 694 H+ + 694 phosphate + 9 L-glutamate + 22 L-methionine + 44 L-alanine + 9 L-glutamine + 694 ADP + 13 L-aspartate + 43 L-glycine + 9 L-arginine + 27 L-asparagine + 43 L-serine + L-cysteine + 16 L-histidine + 49 L-isoleucine + 25 L-proline + 31 L-threonine + 10 L-tryptophan + 24 L-tyrosine + 68 L-leucine + 10 L-lysine + 44 L-phenylalanine + 38 L-valine  (cytoplasm)

9839. r_Q0080_subunit_degradation
   62 H2O + 62 ATP + Q0080_subunit → 62 H+ + 62 phosphate + 5 L-methionine + 3 L-glutamine + 62 ADP + L-glycine + 2 L-arginine + L-asparagine + 3 L-serine + 4 L-isoleucine + 3 L-proline + 2 L-threonine + 3 L-tyrosine + 12 L-leucine + L-lysine + 7 L-phenylalanine + 2 L-valine  (cytoplasm)

9840. r_Q0085_subunit_degradation
   336 H2O + 336 ATP + Q0085_subunit → 336 H+ + 336 phosphate + 4 L-glutamate + 12 L-methionine + 15 L-alanine + 5 L-glutamine + 336 ADP + 4 L-aspartate + 17 L-glycine + 4 L-arginine + 14 L-asparagine + 18 L-serine + L-cysteine + 4 L-histidine + 34 L-isoleucine + 8 L-proline + 18 L-threonine + 5 L-tryptophan + 11 L-tyrosine + 46 L-leucine + 5 L-lysine + 22 L-phenylalanine + 13 L-valine  (cytoplasm)

9841. r_Q0105_subunit_degradation
   500 H2O + 500 ATP + Q0105_subunit → 500 H+ + 500 phosphate + 5 L-glutamate + 18 L-methionine + 22 L-alanine + 6 L-glutamine + 500 ADP + 8 L-aspartate + 25 L-glycine + 11 L-arginine + 20 L-asparagine + 28 L-serine + 4 L-cysteine + 13 L-histidine + 40 L-isoleucine + 19 L-proline + 16 L-threonine + 7 L-tryptophan + 21 L-tyrosine + 43 L-leucine + 7 L-lysine + 36 L-phenylalanine + 37 L-valine  (cytoplasm)

9842. r_Q0130_subunit_degradation
   98 H2O + 98 ATP + Q0130_subunit → 98 H+ + 98 phosphate + L-glutamate + 4 L-methionine + 10 L-alanine + L-glutamine + 98 ADP + L-aspartate + 10 L-glycine + L-arginine + 2 L-asparagine + 5 L-serine + L-cysteine + 9 L-isoleucine + 2 L-proline + 3 L-threonine + L-tyrosine + 12 L-leucine + 2 L-lysine + 6 L-phenylalanine + 6 L-valine  (cytoplasm)

9843. r_Q0250_subunit_degradation
   326 H2O + 326 ATP + Q0250_subunit → 326 H+ + 326 phosphate + 16 L-glutamate + 9 L-methionine + 15 L-alanine + 9 L-glutamine + 326 ADP + 14 L-aspartate + 12 L-glycine + 5 L-arginine + 8 L-asparagine + 13 L-serine + 4 L-cysteine + 5 L-histidine + 26 L-isoleucine + 13 L-proline + 16 L-threonine + 5 L-tryptophan + 14 L-tyrosine + 29 L-leucine + 8 L-lysine + 12 L-phenylalanine + 19 L-valine  (cytoplasm)

9844. r_Q0275_subunit_degradation
   349 H2O + 349 ATP + Q0275_subunit → 349 H+ + 349 phosphate + 7 L-glutamate + 14 L-methionine + 22 L-alanine + 4 L-glutamine + 349 ADP + 5 L-aspartate + 19 L-glycine + 7 L-arginine + 9 L-asparagine + 16 L-serine + 2 L-cysteine + 15 L-histidine + 18 L-isoleucine + 9 L-proline + 20 L-threonine + 9 L-tryptophan + 15 L-tyrosine + 36 L-leucine + 2 L-lysine + 16 L-phenylalanine + 25 L-valine  (cytoplasm)

9845. r_YAL039C_subunit_degradation
   349 H2O + 349 ATP + YAL039C_subunit → 349 H+ + 349 phosphate + 18 L-glutamate + 15 L-methionine + 13 L-alanine + 12 L-glutamine + 349 ADP + 19 L-aspartate + 20 L-glycine + 13 L-arginine + 10 L-asparagine + 29 L-serine + 4 L-cysteine + 8 L-histidine + 7 L-isoleucine + 25 L-proline + 7 L-threonine + 7 L-tryptophan + 4 L-tyrosine + 17 L-leucine + 14 L-lysine + 11 L-phenylalanine + 17 L-valine  (cytoplasm)

9846. r_YAL044C_subunit_degradation
   221 H2O + 221 ATP + YAL044C_subunit → 221 H+ + 221 phosphate + 17 L-glutamate + 6 L-methionine + 10 L-alanine + 8 L-glutamine + 221 ADP + 8 L-aspartate + 14 L-glycine + 5 L-arginine + 9 L-asparagine + 12 L-serine + 3 L-histidine + 6 L-isoleucine + 7 L-proline + 14 L-threonine + 3 L-tryptophan + 6 L-tyrosine + 16 L-leucine + 9 L-lysine + 3 L-phenylalanine + 15 L-valine  (cytoplasm)

9847. r_YAL053W_SP_degradation
   28 H2O + 28 ATP + YAL053W_sp → 28 H+ + 28 phosphate + L-methionine + 2 L-alanine + 28 ADP + L-glycine + L-arginine + L-asparagine + L-serine + 3 L-cysteine + L-isoleucine + 3 L-threonine + 4 L-leucine + 3 L-phenylalanine + L-valine  (cytoplasm)

9848. r_YAL062W_subunit_degradation
   594 H2O + 594 ATP + YAL062W_subunit → 594 H+ + 594 phosphate + 34 L-glutamate + 11 L-methionine + 40 L-alanine + 18 L-glutamine + 594 ADP + 21 L-aspartate + 46 L-glycine + 16 L-arginine + 21 L-asparagine + 37 L-serine + 6 L-cysteine + 4 L-histidine + 30 L-isoleucine + 14 L-proline + 23 L-threonine + 6 L-tryptophan + 15 L-tyrosine + 27 L-leucine + 31 L-lysine + 21 L-phenylalanine + 37 L-valine  (cytoplasm)

9849. r_YAR015W_subunit_degradation
   397 H2O + 397 ATP + YAR015W_subunit → 397 H+ + 397 phosphate + 26 L-glutamate + 4 L-methionine + 19 L-alanine + 9 L-glutamine + 397 ADP + 21 L-aspartate + 19 L-glycine + 12 L-arginine + 9 L-asparagine + 20 L-serine + L-cysteine + 6 L-histidine + 22 L-isoleucine + 13 L-proline + 19 L-threonine + 5 L-tryptophan + 12 L-tyrosine + 29 L-leucine + 29 L-lysine + 11 L-phenylalanine + 21 L-valine  (cytoplasm)

9850. r_YAR035W_subunit_degradation
   893 H2O + 893 ATP + YAR035W_subunit → 893 H+ + 893 phosphate + 29 L-glutamate + 10 L-methionine + 53 L-alanine + 36 L-glutamine + 893 ADP + 48 L-aspartate + 33 L-glycine + 46 L-arginine + 31 L-asparagine + 56 L-serine + 11 L-cysteine + 19 L-histidine + 32 L-isoleucine + 30 L-proline + 52 L-threonine + 10 L-tryptophan + 27 L-tyrosine + 67 L-leucine + 26 L-lysine + 33 L-phenylalanine + 39 L-valine  (cytoplasm)

9851. r_YAR071W_SP_degradation
   22 H2O + 22 ATP + YAR071W_sp → 22 H+ + 22 phosphate + L-methionine + 4 L-alanine + 22 ADP + L-asparagine + 3 L-serine + L-isoleucine + L-tyrosine + 3 L-leucine + L-lysine + 2 L-valine  (cytoplasm)

9852. r_YBL013W_subunit_degradation
   521 H2O + 521 ATP + YBL013W_subunit → 521 H+ + 521 phosphate + 16 L-glutamate + 10 L-methionine + 35 L-alanine + 19 L-glutamine + 521 ADP + 20 L-aspartate + 25 L-glycine + 32 L-arginine + 19 L-asparagine + 23 L-serine + 9 L-cysteine + 8 L-histidine + 21 L-isoleucine + 25 L-proline + 23 L-threonine + 2 L-tryptophan + 7 L-tyrosine + 50 L-leucine + 22 L-lysine + 17 L-phenylalanine + 19 L-valine  (cytoplasm)

9853. r_YBL020W_SP_degradation
   27 H2O + 27 ATP + YBL020W_sp → 27 H+ + 27 phosphate + 2 L-glutamate + L-methionine + L-alanine + 2 L-glutamine + 27 ADP + L-arginine + L-asparagine + 4 L-serine + L-isoleucine + L-proline + 3 L-threonine + 2 L-leucine + 2 L-lysine  (cytoplasm)

9854. r_YBL030C_subunit_degradation
   413 H2O + 413 ATP + YBL030C_subunit → 413 H+ + 413 phosphate + 8 L-glutamate + 11 L-methionine + 34 L-alanine + 10 L-glutamine + 413 ADP + 14 L-aspartate + 35 L-glycine + 15 L-arginine + 9 L-asparagine + 23 L-serine + 4 L-cysteine + 13 L-isoleucine + 10 L-proline + 15 L-threonine + 3 L-tryptophan + 13 L-tyrosine + 34 L-leucine + 27 L-lysine + 20 L-phenylalanine + 21 L-valine  (cytoplasm)

9855. r_YBL033C_subunit_degradation
   448 H2O + 448 ATP + YBL033C_subunit → 448 H+ + 448 phosphate + 22 L-glutamate + 7 L-methionine + 22 L-alanine + 14 L-glutamine + 448 ADP + 26 L-aspartate + 31 L-glycine + 25 L-arginine + 20 L-asparagine + 21 L-serine + 7 L-cysteine + 11 L-histidine + 20 L-isoleucine + 13 L-proline + 22 L-threonine + 3 L-tryptophan + 10 L-tyrosine + 35 L-leucine + 16 L-lysine + 6 L-phenylalanine + 15 L-valine  (cytoplasm)

9856. r_YBL039C_subunit_degradation
   752 H2O + 752 ATP + YBL039C_subunit → 752 H+ + 752 phosphate + 48 L-glutamate + 18 L-methionine + 30 L-alanine + 15 L-glutamine + 752 ADP + 35 L-aspartate + 48 L-glycine + 21 L-arginine + 20 L-asparagine + 30 L-serine + 8 L-cysteine + 20 L-histidine + 40 L-isoleucine + 23 L-proline + 35 L-threonine + 6 L-tryptophan + 18 L-tyrosine + 55 L-leucine + 45 L-lysine + 19 L-phenylalanine + 46 L-valine  (cytoplasm)

9857. r_YBL045C_subunit_degradation
   594 H2O + 594 ATP + YBL045C_subunit → 594 H+ + 594 phosphate + 25 L-glutamate + 7 L-methionine + 38 L-alanine + 19 L-glutamine + 594 ADP + 22 L-aspartate + 26 L-glycine + 15 L-arginine + 36 L-asparagine + 47 L-serine + L-cysteine + 9 L-histidine + 21 L-isoleucine + 13 L-proline + 27 L-threonine + 7 L-tryptophan + 8 L-tyrosine + 53 L-leucine + 31 L-lysine + 20 L-phenylalanine + 33 L-valine  (cytoplasm)

9858. r_YBL064C_subunit_degradation
   339 H2O + 339 ATP + YBL064C_subunit → 339 H+ + 339 phosphate + 11 L-glutamate + 3 L-methionine + 17 L-alanine + 11 L-glutamine + 339 ADP + 20 L-aspartate + 11 L-glycine + 11 L-arginine + 12 L-asparagine + 17 L-serine + 3 L-cysteine + 3 L-histidine + 20 L-isoleucine + 15 L-proline + 18 L-threonine + 4 L-tryptophan + 5 L-tyrosine + 17 L-leucine + 25 L-lysine + 18 L-phenylalanine + 21 L-valine  (cytoplasm)

9859. r_YBL080C_subunit_degradation
   703 H2O + 703 ATP + YBL080C_subunit → 703 H+ + 703 phosphate + 33 L-glutamate + 13 L-methionine + 29 L-alanine + 29 L-glutamine + 703 ADP + 32 L-aspartate + 24 L-glycine + 25 L-arginine + 30 L-asparagine + 41 L-serine + 3 L-cysteine + 16 L-histidine + 41 L-isoleucine + 25 L-proline + 28 L-threonine + 3 L-tryptophan + 21 L-tyrosine + 65 L-leucine + 40 L-lysine + 22 L-phenylalanine + 22 L-valine  (cytoplasm)

9860. r_YBL098W_subunit_degradation
   598 H2O + 598 ATP + YBL098W_subunit → 598 H+ + 598 phosphate + 26 L-glutamate + 17 L-methionine + 28 L-alanine + 12 L-glutamine + 598 ADP + 32 L-aspartate + 28 L-glycine + 26 L-arginine + 17 L-asparagine + 35 L-serine + 7 L-cysteine + 13 L-histidine + 37 L-isoleucine + 15 L-proline + 23 L-threonine + 3 L-tryptophan + 17 L-tyrosine + 48 L-leucine + 37 L-lysine + 24 L-phenylalanine + 16 L-valine  (cytoplasm)

9861. r_YBL099W_subunit_degradation
   708 H2O + 708 ATP + YBL099W_subunit → 708 H+ + 708 phosphate + 37 L-glutamate + 4 L-methionine + 61 L-alanine + 26 L-glutamine + 708 ADP + 21 L-aspartate + 47 L-glycine + 35 L-arginine + 18 L-asparagine + 43 L-serine + L-cysteine + 6 L-histidine + 30 L-isoleucine + 21 L-proline + 27 L-threonine + 2 L-tryptophan + 14 L-tyrosine + 65 L-leucine + 29 L-lysine + 15 L-phenylalanine + 44 L-valine  (cytoplasm)

9862. r_YBR003W_subunit_degradation
   614 H2O + 614 ATP + YBR003W_subunit → 614 H+ + 614 phosphate + 28 L-glutamate + 9 L-methionine + 35 L-alanine + 13 L-glutamine + 614 ADP + 27 L-aspartate + 24 L-glycine + 28 L-arginine + 21 L-asparagine + 43 L-serine + 5 L-cysteine + 15 L-histidine + 34 L-isoleucine + 27 L-proline + 22 L-threonine + 2 L-tryptophan + 8 L-tyrosine + 57 L-leucine + 34 L-lysine + 17 L-phenylalanine + 25 L-valine  (cytoplasm)

9863. r_YBR004C_SP_degradation
   27 H2O + 27 ATP + YBR004C_sp → 27 H+ + 27 phosphate + L-methionine + L-glutamine + 27 ADP + L-glycine + L-arginine + L-serine + 2 L-isoleucine + L-threonine + 2 L-tyrosine + 5 L-leucine + 3 L-phenylalanine + 3 L-valine  (cytoplasm)

9864. r_YBR026C_subunit_degradation
   494 H2O + 494 ATP + YBR026C_subunit → 494 H+ + 494 phosphate + 19 L-glutamate + 7 L-methionine + 19 L-alanine + 14 L-glutamine + 494 ADP + 21 L-aspartate + 24 L-glycine + 10 L-arginine + 24 L-asparagine + 41 L-serine + 2 L-cysteine + 5 L-histidine + 25 L-isoleucine + 14 L-proline + 28 L-threonine + 6 L-tryptophan + 13 L-tyrosine + 32 L-leucine + 37 L-lysine + 11 L-phenylalanine + 29 L-valine  (cytoplasm)

9865. r_YBR034C_subunit_degradation
   452 H2O + 452 ATP + YBR034C_subunit → 452 H+ + 452 phosphate + 24 L-glutamate + 11 L-methionine + 14 L-alanine + 7 L-glutamine + 452 ADP + 29 L-aspartate + 21 L-glycine + 10 L-arginine + 18 L-asparagine + 25 L-serine + 3 L-cysteine + 12 L-histidine + 25 L-isoleucine + 13 L-proline + 19 L-threonine + 4 L-tryptophan + 16 L-tyrosine + 30 L-leucine + 28 L-lysine + 18 L-phenylalanine + 22 L-valine  (cytoplasm)

9866. r_YBR035C_subunit_degradation
   296 H2O + 296 ATP + YBR035C_subunit → 296 H+ + 296 phosphate + 22 L-glutamate + 2 L-methionine + 13 L-alanine + 9 L-glutamine + 296 ADP + 15 L-aspartate + 9 L-glycine + 21 L-arginine + 9 L-asparagine + 12 L-serine + L-cysteine + 4 L-histidine + 14 L-isoleucine + 14 L-proline + 17 L-threonine + 7 L-tryptophan + 6 L-tyrosine + 15 L-leucine + 16 L-lysine + 13 L-phenylalanine + 10 L-valine  (cytoplasm)

9867. r_YBR036C_SP_degradation
   22 H2O + 22 ATP + YBR036C_sp → 22 H+ + 22 phosphate + L-methionine + L-glutamine + 22 ADP + L-glycine + 3 L-serine + 2 L-isoleucine + 2 L-threonine + L-tryptophan + L-tyrosine + 2 L-leucine + L-phenylalanine + 2 L-valine  (cytoplasm)

9868. r_YBR039W_subunit_degradation
   404 H2O + 404 ATP + YBR039W_subunit → 404 H+ + 404 phosphate + 18 L-glutamate + 12 L-methionine + 32 L-alanine + 11 L-glutamine + 404 ADP + 15 L-aspartate + 13 L-glycine + 14 L-arginine + 21 L-asparagine + 25 L-serine + 2 L-cysteine + 4 L-histidine + 28 L-isoleucine + 11 L-proline + 22 L-threonine + 9 L-tyrosine + 24 L-leucine + 28 L-lysine + 8 L-phenylalanine + 15 L-valine  (cytoplasm)

9869. r_YBR041W_SP_degradation
   27 H2O + 27 ATP + YBR041W_sp → 27 H+ + 27 phosphate + L-methionine + L-alanine + L-glutamine + 27 ADP + 2 L-arginine + 2 L-serine + 2 L-isoleucine + L-proline + 5 L-leucine + 3 L-phenylalanine + 3 L-valine  (cytoplasm)

9870. r_YBR042C_subunit_degradation
   516 H2O + 516 ATP + YBR042C_subunit → 516 H+ + 516 phosphate + 21 L-glutamate + 5 L-methionine + 18 L-alanine + 10 L-glutamine + 516 ADP + 15 L-aspartate + 21 L-glycine + 15 L-arginine + 18 L-asparagine + 34 L-serine + 4 L-cysteine + 9 L-histidine + 40 L-isoleucine + 16 L-proline + 20 L-threonine + 9 L-tryptophan + 18 L-tyrosine + 49 L-leucine + 35 L-lysine + 20 L-phenylalanine + 21 L-valine  (cytoplasm)

9871. r_YBR046C_subunit_degradation
   434 H2O + 434 ATP + YBR046C_subunit → 434 H+ + 434 phosphate + 23 L-glutamate + 4 L-methionine + 25 L-alanine + 10 L-glutamine + 434 ADP + 15 L-aspartate + 27 L-glycine + 9 L-arginine + 12 L-asparagine + 23 L-serine + 2 L-cysteine + 2 L-histidine + 25 L-isoleucine + 14 L-proline + 17 L-threonine + L-tryptophan + 22 L-tyrosine + 32 L-leucine + 34 L-lysine + 13 L-phenylalanine + 25 L-valine  (cytoplasm)

9872. r_YBR070C_SP_degradation
   27 H2O + 27 ATP + YBR070C_sp → 27 H+ + 27 phosphate + L-methionine + 3 L-alanine + 27 ADP + L-arginine + 2 L-serine + 2 L-isoleucine + 2 L-threonine + 2 L-tyrosine + 4 L-leucine + L-lysine + 3 L-valine  (cytoplasm)

9873. r_YBR084W_subunit_degradation
   1267 H2O + 1267 ATP + YBR084W_subunit → 1267 H+ + 1267 phosphate + 57 L-glutamate + 21 L-methionine + 86 L-alanine + 28 L-glutamine + 1267 ADP + 53 L-aspartate + 73 L-glycine + 42 L-arginine + 41 L-asparagine + 64 L-serine + 8 L-cysteine + 26 L-histidine + 77 L-isoleucine + 52 L-proline + 52 L-threonine + 3 L-tryptophan + 25 L-tyrosine + 83 L-leucine + 78 L-lysine + 29 L-phenylalanine + 78 L-valine  (cytoplasm)

9874. r_YBR085W_subunit_degradation
   399 H2O + 399 ATP + YBR085W_subunit → 399 H+ + 399 phosphate + 7 L-glutamate + 12 L-methionine + 30 L-alanine + 11 L-glutamine + 399 ADP + 14 L-aspartate + 35 L-glycine + 13 L-arginine + 10 L-asparagine + 24 L-serine + 4 L-cysteine + 17 L-isoleucine + 5 L-proline + 15 L-threonine + 3 L-tryptophan + 11 L-tyrosine + 29 L-leucine + 28 L-lysine + 21 L-phenylalanine + 19 L-valine  (cytoplasm)